. (ModelSEED/MicrobiomeNotebooks): Porphyrin and chlorophyll metabolism
Organism: Segatella copri DSM 18205
10 reactions and 3 genes.
The model file names no subsystems; reactions are grouped by the subsystem or pathway that their identifiers have in BiGG, VMH, KEGG or MetaCyc, so a group may be only a fragment of its pathway.

1. Hydroxymethylbilane hydro-lyase(cyclizing) (rxn02264_c0), EC 4.2.1.75
   Hydroxymethylbilane <=> H2O + UroporphyrinogenIII  (cytosol)
   Genes: IHFGKI_11635

2. Bilirubin:NAD+ oxidoreductase (rxn01722_c0), EC 1.3.1.24
   NAD + Bilirubin <=> NADH + H+ + Biliverdin  (cytosol)
   Genes: IHFGKI_02660

3. Bilirubin:NADP+ oxidoreductase (rxn01723_c0), EC 1.3.1.24
   NADP + Bilirubin <=> NADPH + H+ + Biliverdin  (cytosol)
   Genes: IHFGKI_02660

4. hydrogenobyrinic-acid-a,c-diamide:cobalt cobalt-ligase (ADP-forming) (rxn03542_c0), EC 6.6.1.2
   H2O + ATP + Co2+ + Hydrogenobyrinate diamide <=> ADP + Phosphate + 5 H+ + Cob(II)yrinate diamide  (cytosol)
   Genes: IHFGKI_10290

5. ATP:cobinamide Cobeta-adenosyltransferase (rxn05029_c0), EC 2.5.1.17
   ATP + H+ + Cobinamide => Triphosphate + Adenosyl cobinamide  (cytosol)

6. Adenosyl cobinamide kinase (rxn03536_c0), EC 2.7.1.156
   Adenosyl cobinamide + ATP => Adenosyl cobinamide phosphate + ADP + H+  (cytosol)

7. Adenosyl cobinamide phosphate guanyltransferase (rxn03537_c0), EC 2.7.7.62
   GTP + Adenosyl cobinamide phosphate => Adenosylcobinamide-GDP + PPi + H+  (cytosol)

8. Adenosylcobalamin 5'-phosphate synthase (rxn03538_c0), EC 2.7.8.26
   alpha-Ribazole + Adenosylcobinamide-GDP => H+ + GMP + Calomide  (cytosol)

9. Nicotinate-nucleotide:dimethylbenzimidazole phospho-D-ribosyltransferase (rxn02897_c0), EC 2.4.2.21
   Nicotinate ribonucleotide + Dimethylbenzimidazole => H+ + Niacin + alpha-Ribazole 5'-phosphate  (cytosol)

10. alpha-ribazole 5-phosphate phosphatase (rxn03150_c0), EC 3.1.3.73
   alpha-Ribazole 5'-phosphate + H2O => alpha-Ribazole + Phosphate  (cytosol)

Genes: IHFGKI_11635, IHFGKI_02660, IHFGKI_10290